beta-Alanine metabolism in an organism or community that the file does not name
Subsystem of 166488Maize_C4GEM_vs1.0 (rtsantos3/RiceMM), a genome-scale metabolic model of an organism or community that the file does not name. It holds 8 reactions.
The model file names no subsystems; reactions are grouped by the subsystem or pathway that their identifiers have in BiGG, VMH, KEGG or MetaCyc, so a group may be only a fragment of its pathway.

1. malonyl-CoA decarboxylase family protein
   Malonyl-CoA => Acetyl-CoA + CO2_c  (cytosol )

2. glutamate decarboxylase 2 (GAD 2)
   L-Aspartate_c => beta-Alanine + CO2_c  (cytosol )

3. pantoate-beta-alanine ligase
   ATP_c + (R)-Pantoate + beta-Alanine => AMP_c + Pyrophosphate_c + Pantothenate  (cytosol )

4. methylmalonate-semialdehyde dehydrogenase, putative
   3-Oxopropanoate + CoA_c + NAD+ => Acetyl-CoA + CO2_c + NADH + H+_c  (cytosol )

5. acyl-CoA dehydrogenase-related
   Propanoyl-CoA + FAD <=> FADH2 + Propenoyl-CoA  (cytosol )

6. enoyl-CoA hydratase/isomerase family protein
   3-Hydroxypropionyl-CoA <=> Propenoyl-CoA + H2O_c  (cytosol )

7. aldehyde dehydrogenase, mitochondrial (ALDH3)
   beta-Aminopropion aldehyde + NAD+ + H2O_c => beta-Alanine + NADH  (cytosol )

8. copper amine oxidase, putative
   1,3-Diaminopropane + Oxygen_c + H2O_c => beta-Aminopropion aldehyde + NH3_c + H2O2  (cytosol )